A KEGG organism pathway
Organism: Lacticaseibacillus paracasei W56 (Prokaryotes > Bacteria > Bacilli > Lacticaseibacillus)
The steps and any description are KEGG's general ones. This genome's genes are matched to them by orthology.

[Reaction sequence 1]
1. L-Glutamate => gamma-L-Glutamyl-L-cysteine. ATP + L-Glutamate + L-Cysteine <=> ADP + Orthophosphate + gamma-L-Glutamyl-L-cysteine (R00894, EC 6.3.2.2). Catalysed by glutamate---cysteine ligase: gshAB (BN194_13910).
2. gamma-L-Glutamyl-L-cysteine => Glutathione. ATP + gamma-L-Glutamyl-L-cysteine + Glycine <=> ADP + Orthophosphate + Glutathione (R00497, EC 6.3.2.3). Catalysed by glutamate---cysteine ligase / glutathione synthase: gshAB.

[Further reactions]
NADPH + Glutathione disulfide => NADP+ + Glutathione. 2 Glutathione + NADP+ <=> Glutathione disulfide + NADPH + H+ (R00115, EC 1.8.1.7). Catalysed by glutathione reductase (NADPH): GOR (BN194_23200), garB (BN194_27400).
Glutathione => Glutathione disulfide. Hydrogen peroxide + 2 Glutathione <=> Glutathione disulfide + 2 H2O (R00274, EC 1.11.1.9). Catalysed by glutathione peroxidase: gpo (BN194_09780).
Cys-Gly => Glycine + L-Cysteine. Cys-Gly + H2O <=> L-Cysteine + Glycine (R00899, EC 3.4.11.2). Catalysed by aminopeptidase N: pepN (BN194_05410).
RX + Glutathione => R-S-Glutathione. RX + Glutathione <=> Halide + R-S-Glutathione (R03522, EC 2.5.1.18). Catalysed by glutathione S-transferase: gstA (BN194_14120).
R-S-Cysteinylglycine => S-Substituted L-cysteine + Glycine. R-S-Cysteinylglycine + H2O <=> S-Substituted L-cysteine + Glycine (R04951, EC 3.4.11.2). Catalysed by aminopeptidase N: pepN.
NADP+ => NADPH. 6-Phospho-D-gluconate + NADP+ <=> D-Ribulose 5-phosphate + CO2 + NADPH + H+ (R01528, EC 1.1.1.44). Catalysed by 6-phosphogluconate dehydrogenase: yqeC (BN194_02330), gnd (BN194_18660).
NADP+ => NADPH. beta-D-Glucose 6-phosphate + NADP+ <=> D-Glucono-1,5-lactone 6-phosphate + NADPH + H+ (R02736, EC 1.1.1.363, 1.1.1.49). Catalysed by glucose-6-phosphate 1-dehydrogenase: zwf (BN194_08420).
L-Ornithine => Putrescine. L-Ornithine <=> Putrescine + CO2 (R00670, EC 4.1.1.17). Catalysed by ornithine decarboxylase: speF (BN194_18360).

This pathway is Glutathione metabolism - Lacticaseibacillus paracasei W56.
KEGG pathway lcw00480
Class: Metabolism > Metabolism of other amino acids
